AGORA2 Cronobacter sakazakii E764: Fructose and mannose metabolism
Organism: Cronobacter sakazakii E764
22 reactions and 43 genes.

1. ATP:D-allose 6-phosphotransferase
   D-Allose + ATP <=> ADP + D-Allose 6-phosphate + H+  (cytosol)
   Genes: WP_038880921.1

2. alpha-D-mannosyl-3-phosphoglycerate phosphohydrolase
   2-(alpha-D-Mannosyl)-3-phosphoglycerate + H2O <=> H+ + 2(alpha-D-Mannosyl)-D-glycerate + phosphate  (cytosol)
   Genes: WP_007865845.1

3. ATP:erythritol 4-phosphotransferase
   ATP + Erythritol <=> ADP + D-Erythritol 4-phosphate  (cytosol)
   Genes: glpK or UOK_RS0106185

4. Fucokinase, EC 2.7.1.52
   ATP + L-fucose => ADP + L-Fucose 1-phosphate + H+  (cytosol)
   Genes: UOK_RS0111415 or fruK

5. Hexokinase (D-Mannose:ATP), EC 2.7.1.1, 2.7.1.7
   ATP + D-Mannose => ADP + H+ + D-Mannose 6-phosphate  (cytosol)

6. Mannose-6-Phosphate Isomerase, EC 5.3.1.8
   D-Mannose 6-phosphate <=> D-Fructose 6-phosphate  (cytosol)
   Genes: (UOK_RS0110620 or UOK_RS0118870 or WP_007867525.1 or UOK_RS0111855 or UOK_RS0115220 or WP_038880328.1 or WP_007865400.1 or UOK_RS0113980 or WP_038879592.1) or UOK_RS0108885

7. ADP:D-fructose-6-phosphate 1-phosphotransferase
   ADP + D-Fructose 6-phosphate <=> AMP + D-Fructose 1,6-bisphosphate + H+  (cytosol)
   Genes: WP_038879064.1

8. mannitol-1-phosphate 5-dehydrogenase, EC 1.1.1.17
   D-Mannitol 1-phosphate + NAD+ <=> D-Fructose 6-phosphate + H+ + NADH  (cytosol)
   Genes: (WP_007872510.1 or UOK_RS0106395) or (UOK_RS0106395 or WP_007872510.1)

9. Mannose-1-Phosphate Guanylyltransferase (GDP), EC 2.7.7.22
   GDP + H+ + D-Mannose 1-phosphate => GDP-alpha-D-mannose(2-) + phosphate  (cytosol)
   Genes: UOK_RS0111855 or UOK_RS0111855

10. GDP-D-Mannose Dehydratase, EC 4.2.1.47
   GDP-alpha-D-mannose(2-) => GDP-4-dehydro-6-deoxy-alpha-D-mannose(2-) + H2O  (cytosol)
   Genes: gmd or UOK_RS0111830

11. GDP-L-Fucose Synthase, EC 1.1.1.271
   GDP-4-dehydro-6-deoxy-alpha-D-mannose(2-) + H+ + NADPH => GDP-L-fucose(2-) + NADP+  (cytosol)
   Genes: UOK_RS0111835

12. Alpha-galactosidase (EC 3.2.1.22)
   H2O + mannotriose (beta-1,4) <=> D-Galactose + Melibiose  (cytosol)
   Genes: WP_038879135.1 or UOK_RS0106275

13. mannitol 1 phosphatase
   H2O + D-Mannitol 1-phosphate => D-Mannitol + phosphate  (cytosol)
   Genes: UOK_RS0115885

14. L-rhamnose isomerase, EC 5.3.1.14
   L-Rhamnose <=> L-Rhamnulose  (cytosol)
   Genes: (WP_038879132.1 or UOK_RS0106250) or (WP_038879132.1 or UOK_RS0106250)

15. rhamnulokinase, EC 2.7.1.5
   ATP + L-Rhamnulose => ADP + H+ + L-Rhamnulose 1-phosphate  (cytosol)
   Genes: WP_038879129.1 or UOK_RS0106245

16. Rhamnulose-1-phosphate aldolase, EC 4.1.2.19
   L-Rhamnulose 1-phosphate <=> Dihydroxyacetone phosphate + (S)-lactaldehyde  (cytosol)
   Genes: WP_007871997.1 or UOK_RS0106255

17. D-Fructose 1-Phosphate D-Glyceraldehyde-3-Phosphate-Lyase, EC 4.1.2.13
   D-Fructose 1-phosphate <=> Dihydroxyacetone phosphate + D-Glyceraldehyde  (cytosol)
   Genes: UOK_RS0101900

18. Triokinase, EC 2.7.1.28
   ATP + D-Glyceraldehyde => ADP + Glyceraldehyde 3-phosphate + H+  (cytosol)
   Genes: UOK_RS0119030 or WP_050568616.1

19. salicylaldehyde:NAD+ oxidoreductase
   H2O + NAD+ + Salicylaldehyde <=> 2 H+ + NADH + Salicylic acid, o-Hydroxybenzoic acid  (cytosol)
   Genes: UOK_RS0104830 or WP_038878894.1 or CsakCS931_RS02060

20. xylose isomerase, EC 5.3.1.5
   D-glucose <=> D-Fructose  (cytosol)
   Genes: (WP_004387593.1 or UOK_RS0105355 or WP_038880011.1) or (WP_007871432.1 or UOK_RS0103455)

21. Hexokinase (D-Fructose:ATP), EC 2.7.1.1, 2.7.1.4
   ATP + D-Fructose => ADP + D-Fructose 6-phosphate + H+  (cytosol)

22. Ketohexokinase, EC 2.7.1.3
   ATP + D-Fructose => ADP + D-Fructose 1-phosphate + H+  (cytosol)
   Genes: UOK_RS0103990